GCA_030284685.1 (dienerlab/2026_strain_course): UTP and CTP de novo biosynthesis
Organism: an organism or community that the file does not name
17 reactions and 4 genes.

1. ATP:2'-deoxy-5-hydroxymethylcytidine-5'-diphosphate phosphotransferase (rxn00107_c0), EC 2.7.4.6
   ATP + 2'-Deoxy-5-hydroxymethylcytidine-5'-diphosphate <-> ADP + 2'-Deoxy-5-hydroxymethylcytidine-5'-triphosphate  (cytosol)
   Genes: JASUZV010000001_1_7

2. ATP:UDP phosphotransferase (rxn00117_c0), EC 2.7.4.6
   ATP + UDP <-> ADP + UTP  (cytosol)
   Genes: JASUZV010000001_1_7

3. UTP:ammonia ligase(ADP-forming) (rxn00410_c0), EC 6.3.4.2
   ATP + NH3 + UTP -> Phosphate + 2 H+ + ADP + CTP  (cytosol)
   Genes: JASUZV010000019_1_6

4. ATP:CDP phosphotransferase (rxn00409_c0), EC 2.7.4.6
   ATP + CDP <-> ADP + CTP  (cytosol)
   Genes: JASUZV010000001_1_7

5. UTP:L-glutamine amido-ligase (ADP-forming) (rxn00412_c0), EC 6.3.4.2
   H2O + ATP + UTP + L-Glutamine -> Phosphate + 2 H+ + ADP + L-Glutamate + CTP  (cytosol)
   Genes: JASUZV010000019_1_6

6. ATP:UMP phosphotransferase (rxn00119_c0), EC 2.7.4.22, 2.7.4.14
   H+ + ATP + UMP <-> ADP + UDP  (cytosol)
   Genes: JASUZV010000003_1_37 or JASUZV010000006_1_14

7. ATP:GDP phosphotransferase (rxn00237_c0), EC 2.7.4.6
   ATP + GDP <-> ADP + GTP  (cytosol)
   Genes: JASUZV010000001_1_7

8. ATP:nucleoside-diphosphate phosphotransferase (rxn00238_c0), EC 2.7.4.6
   ATP + NDP <-> ADP + NTP  (cytosol)
   Genes: JASUZV010000001_1_7

9. ATP:CMP phosphotransferase (rxn00364_c0), EC 2.7.4.22, 2.7.4.14
   H+ + ATP + CMP -> ADP + CDP  (cytosol)
   Genes: JASUZV010000003_1_37 or JASUZV010000006_1_14

10. ATP:IDP phosphotransferase (rxn00515_c0), EC 2.7.4.6
   ATP + IDP <-> ADP + ITP  (cytosol)
   Genes: JASUZV010000001_1_7

11. ATP:dADP phosphotransferase (rxn00839_c0), EC 2.7.4.6
   ATP + dADP <-> ADP + dATP  (cytosol)
   Genes: JASUZV010000001_1_7

12. ATP:dCMP phosphotransferase (rxn01219_c0), EC 2.7.4.22, 2.7.4.14
   H+ + ATP + dCMP <-> ADP + dCDP  (cytosol)
   Genes: JASUZV010000003_1_37 or JASUZV010000006_1_14

13. ATP:dCDP phosphotransferase (rxn01673_c0), EC 2.7.4.6
   ATP + dCDP <-> ADP + dCTP  (cytosol)
   Genes: JASUZV010000001_1_7

14. ATP:dGDP phosphotransferase (rxn01353_c0), EC 2.7.4.6
   ATP + dGDP <-> ADP + dGTP  (cytosol)
   Genes: JASUZV010000001_1_7

15. ATP:dTDP phosphotransferase (rxn01512_c0), EC 2.7.4.6
   ATP + dTDP <-> ADP + TTP  (cytosol)
   Genes: JASUZV010000001_1_7

16. ATP:dUDP phosphotransferase (rxn01678_c0), EC 2.7.4.6
   ATP + dUDP <-> ADP + dUTP  (cytosol)
   Genes: JASUZV010000001_1_7

17. ATP:dIDP phosphotransferase (rxn02517_c0), EC 2.7.4.6
   ATP + dIDP <-> ADP + dITP  (cytosol)
   Genes: JASUZV010000001_1_7

Genes: JASUZV010000001_1_7, JASUZV010000003_1_37, JASUZV010000006_1_14, JASUZV010000019_1_6